The Consensus Genome-Scale Metabolic Model of Yeast (hongzhonglu/yeast_GEM_multi_omics_analysis): Reactions with no subsystem (part 8 of 10)
Organism: Saccharomyces cerevisiae S288C
1840 reactions and 383 genes.

- phosphatidate (1-18:0, 2-18:1) + ATP ⇌ ADP + 1,2-diacylglycerol 3-diphosphate (1-18:0, 2-18:1) in the Golgi membrane. PA kinase (1-18:0, 2-18:1), Golgi membrane, no gene assigned.
- H2O + 1,2-diacylglycerol 3-diphosphate (1-18:0, 2-18:1) → phosphate + phosphatidate (1-18:0, 2-18:1) + H+ in the Golgi membrane. DGPP phosphatase (1-18:0, 2-18:1), Golgi membrane (EC 3.1.3.-, 3.1.3.4), encoded by LPP1.
- phosphatidate (1-18:0, 2-18:1) [endoplasmic reticulum membrane] ⇌ phosphatidate (1-18:0, 2-18:1) [vacuolar membrane]. phosphatidate (1-18:0, 2-18:1) transport, ER membrane-vacuolar membrane, no gene assigned.
- phosphatidate (1-18:0, 2-18:1) + ATP ⇌ ADP + 1,2-diacylglycerol 3-diphosphate (1-18:0, 2-18:1) in the vacuolar membrane. PA kinase (1-18:0, 2-18:1), vacuolar membrane, no gene assigned.
- phosphatidate (1-18:0, 2-18:1) [cell envelope] ⇌ phosphatidate (1-18:0, 2-18:1) [endoplasmic reticulum membrane]. phosphatidate (1-18:0, 2-18:1) transport, cell envelope-ER membrane, no gene assigned.
- phosphatidate (1-18:0, 2-18:1) [endoplasmic reticulum membrane] → 0.702993 phosphatidate backbone [endoplasmic reticulum membrane] + 0.284483 C18:0 chain [cytoplasm] + 0.282467 C18:1 chain [cytoplasm]. phosphatidate (1-18:0, 2-18:1) [endoplasmic reticulum membrane] SLIME rxn, no gene assigned.
- phosphatidate (1-18:1, 2-18:1) [lipid particle] ⇌ phosphatidate (1-18:1, 2-18:1) [endoplasmic reticulum membrane]. phosphatidate (1-18:1, 2-18:1) transport, lipid particle-ER membrane, no gene assigned.
- phosphatidate (1-18:1, 2-18:1) [endoplasmic reticulum membrane] ⇌ phosphatidate (1-18:1, 2-18:1) [Golgi membrane]. phosphatidate (1-18:1, 2-18:1) transport, ER membrane-Golgi membrane, no gene assigned.
- H2O + phosphatidate (1-18:1, 2-18:1) → phosphate + diglyceride (1-18:1, 2-18:1) in the Golgi membrane. PA phosphatase (1-18:1, 2-18:1), Golgi membrane (EC 3.1.3.-, 3.1.3.4), encoded by LPP1.
- phosphatidate (1-18:1, 2-18:1) + ATP ⇌ ADP + 1,2-diacylglycerol 3-diphosphate (1-18:1, 2-18:1) in the Golgi membrane. PA kinase (1-18:1, 2-18:1), Golgi membrane, no gene assigned.
- H2O + 1,2-diacylglycerol 3-diphosphate (1-18:1, 2-18:1) → phosphate + phosphatidate (1-18:1, 2-18:1) + H+ in the Golgi membrane. DGPP phosphatase (1-18:1, 2-18:1), Golgi membrane (EC 3.1.3.-, 3.1.3.4), encoded by LPP1.
- phosphatidate (1-18:1, 2-18:1) [endoplasmic reticulum membrane] ⇌ phosphatidate (1-18:1, 2-18:1) [vacuolar membrane]. phosphatidate (1-18:1, 2-18:1) transport, ER membrane-vacuolar membrane, no gene assigned.
- phosphatidate (1-18:1, 2-18:1) + ATP ⇌ ADP + 1,2-diacylglycerol 3-diphosphate (1-18:1, 2-18:1) in the vacuolar membrane. PA kinase (1-18:1, 2-18:1), vacuolar membrane, no gene assigned.
- phosphatidate (1-18:1, 2-18:1) [cell envelope] ⇌ phosphatidate (1-18:1, 2-18:1) [endoplasmic reticulum membrane]. phosphatidate (1-18:1, 2-18:1) transport, cell envelope-ER membrane, no gene assigned.
- phosphatidate (1-18:1, 2-18:1) [endoplasmic reticulum membrane] → 0.700978 phosphatidate backbone [endoplasmic reticulum membrane] + 0.564934 C18:1 chain [cytoplasm]. phosphatidate (1-18:1, 2-18:1) [endoplasmic reticulum membrane] SLIME rxn, no gene assigned.
- phosphatidyl-L-serine (1-16:0, 2-16:1) [endoplasmic reticulum membrane] ⇌ phosphatidyl-L-serine (1-16:0, 2-16:1) [mitochondrial membrane]. phosphatidyl-L-serine (1-16:0, 2-16:1) transport, ER membrane-mitochondrial membrane, no gene assigned.
- phosphatidyl-L-serine (1-16:1, 2-16:1) [endoplasmic reticulum membrane] ⇌ phosphatidyl-L-serine (1-16:1, 2-16:1) [mitochondrial membrane]. phosphatidyl-L-serine (1-16:1, 2-16:1) transport, ER membrane-mitochondrial membrane, no gene assigned.
- phosphatidyl-L-serine (1-18:0, 2-16:1) [endoplasmic reticulum membrane] ⇌ phosphatidyl-L-serine (1-18:0, 2-16:1) [mitochondrial membrane]. phosphatidyl-L-serine (1-18:0, 2-16:1) transport, ER membrane-mitochondrial membrane, no gene assigned.
- phosphatidyl-L-serine (1-18:1, 2-16:1) [endoplasmic reticulum membrane] ⇌ phosphatidyl-L-serine (1-18:1, 2-16:1) [mitochondrial membrane]. phosphatidyl-L-serine (1-18:1, 2-16:1) transport, ER membrane-mitochondrial membrane, no gene assigned.
- phosphatidyl-L-serine (1-16:0, 2-18:1) [endoplasmic reticulum membrane] ⇌ phosphatidyl-L-serine (1-16:0, 2-18:1) [mitochondrial membrane]. phosphatidyl-L-serine (1-16:0, 2-18:1) transport, ER membrane-mitochondrial membrane, no gene assigned.
- phosphatidyl-L-serine (1-16:1, 2-18:1) [endoplasmic reticulum membrane] ⇌ phosphatidyl-L-serine (1-16:1, 2-18:1) [mitochondrial membrane]. phosphatidyl-L-serine (1-16:1, 2-18:1) transport, ER membrane-mitochondrial membrane, no gene assigned.
- phosphatidyl-L-serine (1-18:0, 2-18:1) [endoplasmic reticulum membrane] ⇌ phosphatidyl-L-serine (1-18:0, 2-18:1) [mitochondrial membrane]. phosphatidyl-L-serine (1-18:0, 2-18:1) transport, ER membrane-mitochondrial membrane, no gene assigned.
- phosphatidyl-L-serine (1-18:1, 2-18:1) [endoplasmic reticulum membrane] ⇌ phosphatidyl-L-serine (1-18:1, 2-18:1) [mitochondrial membrane]. phosphatidyl-L-serine (1-18:1, 2-18:1) transport, ER membrane-mitochondrial membrane, no gene assigned.
- phosphatidylethanolamine (1-16:0, 2-16:1) [mitochondrial membrane] ⇌ phosphatidylethanolamine (1-16:0, 2-16:1) [endoplasmic reticulum membrane]. phosphatidylethanolamine (1-16:0, 2-16:1) transport, mitochondrial membrane-ER membrane, no gene assigned.
- phosphatidylethanolamine (1-16:0, 2-16:1) [endoplasmic reticulum membrane] → 0.689954 phosphatidylethanolamine backbone [endoplasmic reticulum membrane] + 0.256429 C16:0 chain [cytoplasm] + 0.254413 C16:1 chain [cytoplasm]. phosphatidylethanolamine (1-16:0, 2-16:1) [endoplasmic reticulum membrane] SLIME rxn, no gene assigned.
- phosphatidylethanolamine backbone [endoplasmic reticulum membrane] ⇌ phosphatidylethanolamine backbone [cytoplasm]. phosphatidylethanolamine transport, ER membrane-cytoplasm, no gene assigned.
- phosphatidylethanolamine (1-16:0, 2-16:1) [endoplasmic reticulum membrane] ⇌ phosphatidylethanolamine (1-16:0, 2-16:1) [lipid particle]. phosphatidylethanolamine (1-16:0, 2-16:1) transport, ER membrane-lipid particle, no gene assigned.
- phosphatidylethanolamine (1-16:0, 2-16:1) [Golgi membrane] ⇌ phosphatidylethanolamine (1-16:0, 2-16:1) [endoplasmic reticulum membrane]. phosphatidylethanolamine (1-16:0, 2-16:1) transport, Golgi membrane-ER membrane, no gene assigned.
- phosphatidylethanolamine (1-16:0, 2-16:1) [vacuolar membrane] ⇌ phosphatidylethanolamine (1-16:0, 2-16:1) [endoplasmic reticulum membrane]. phosphatidylethanolamine (1-16:0, 2-16:1) transport, vacuolar membrane-ER membrane, no gene assigned.
- phosphatidylethanolamine (1-16:0, 2-16:1) [endoplasmic reticulum membrane] ⇌ phosphatidylethanolamine (1-16:0, 2-16:1) [cell envelope]. phosphatidylethanolamine (1-16:0, 2-16:1) transport, ER membrane-cell envelope, no gene assigned.
- phosphatidylethanolamine (1-16:1, 2-16:1) [mitochondrial membrane] ⇌ phosphatidylethanolamine (1-16:1, 2-16:1) [endoplasmic reticulum membrane]. phosphatidylethanolamine (1-16:1, 2-16:1) transport, mitochondrial membrane-ER membrane, no gene assigned.
- phosphatidylethanolamine (1-16:1, 2-16:1) [endoplasmic reticulum membrane] → 0.687939 phosphatidylethanolamine backbone [endoplasmic reticulum membrane] + 0.508826 C16:1 chain [cytoplasm]. phosphatidylethanolamine (1-16:1, 2-16:1) [endoplasmic reticulum membrane] SLIME rxn, no gene assigned.
- phosphatidylethanolamine (1-16:1, 2-16:1) [endoplasmic reticulum membrane] ⇌ phosphatidylethanolamine (1-16:1, 2-16:1) [lipid particle]. phosphatidylethanolamine (1-16:1, 2-16:1) transport, ER membrane-lipid particle, no gene assigned.
- phosphatidylethanolamine (1-16:1, 2-16:1) [Golgi membrane] ⇌ phosphatidylethanolamine (1-16:1, 2-16:1) [endoplasmic reticulum membrane]. phosphatidylethanolamine (1-16:1, 2-16:1) transport, Golgi membrane-ER membrane, no gene assigned.
- phosphatidylethanolamine (1-16:1, 2-16:1) [vacuolar membrane] ⇌ phosphatidylethanolamine (1-16:1, 2-16:1) [endoplasmic reticulum membrane]. phosphatidylethanolamine (1-16:1, 2-16:1) transport, vacuolar membrane-ER membrane, no gene assigned.
- phosphatidylethanolamine (1-16:1, 2-16:1) [endoplasmic reticulum membrane] ⇌ phosphatidylethanolamine (1-16:1, 2-16:1) [cell envelope]. phosphatidylethanolamine (1-16:1, 2-16:1) transport, ER membrane-cell envelope, no gene assigned.
- phosphatidylethanolamine (1-18:0, 2-16:1) [mitochondrial membrane] ⇌ phosphatidylethanolamine (1-18:0, 2-16:1) [endoplasmic reticulum membrane]. phosphatidylethanolamine (1-18:0, 2-16:1) transport, mitochondrial membrane-ER membrane, no gene assigned.
- phosphatidylethanolamine (1-18:0, 2-16:1) [endoplasmic reticulum membrane] → 0.718008 phosphatidylethanolamine backbone [endoplasmic reticulum membrane] + 0.254413 C16:1 chain [cytoplasm] + 0.284483 C18:0 chain [cytoplasm]. phosphatidylethanolamine (1-18:0, 2-16:1) [endoplasmic reticulum membrane] SLIME rxn, no gene assigned.
- phosphatidylethanolamine (1-18:0, 2-16:1) [endoplasmic reticulum membrane] ⇌ phosphatidylethanolamine (1-18:0, 2-16:1) [lipid particle]. phosphatidylethanolamine (1-18:0, 2-16:1) transport, ER membrane-lipid particle, no gene assigned.
- phosphatidylethanolamine (1-18:0, 2-16:1) [Golgi membrane] ⇌ phosphatidylethanolamine (1-18:0, 2-16:1) [endoplasmic reticulum membrane]. phosphatidylethanolamine (1-18:0, 2-16:1) transport, Golgi membrane-ER membrane, no gene assigned.
- phosphatidylethanolamine (1-18:0, 2-16:1) [vacuolar membrane] ⇌ phosphatidylethanolamine (1-18:0, 2-16:1) [endoplasmic reticulum membrane]. phosphatidylethanolamine (1-18:0, 2-16:1) transport, vacuolar membrane-ER membrane, no gene assigned.
- phosphatidylethanolamine (1-18:0, 2-16:1) [endoplasmic reticulum membrane] ⇌ phosphatidylethanolamine (1-18:0, 2-16:1) [cell envelope]. phosphatidylethanolamine (1-18:0, 2-16:1) transport, ER membrane-cell envelope, no gene assigned.
- phosphatidylethanolamine (1-18:1, 2-16:1) [mitochondrial membrane] ⇌ phosphatidylethanolamine (1-18:1, 2-16:1) [endoplasmic reticulum membrane]. phosphatidylethanolamine (1-18:1, 2-16:1) transport, mitochondrial membrane-ER membrane, no gene assigned.
- phosphatidylethanolamine (1-18:1, 2-16:1) [endoplasmic reticulum membrane] → 0.715992 phosphatidylethanolamine backbone [endoplasmic reticulum membrane] + 0.254413 C16:1 chain [cytoplasm] + 0.282467 C18:1 chain [cytoplasm]. phosphatidylethanolamine (1-18:1, 2-16:1) [endoplasmic reticulum membrane] SLIME rxn, no gene assigned.
- phosphatidylethanolamine (1-18:1, 2-16:1) [endoplasmic reticulum membrane] ⇌ phosphatidylethanolamine (1-18:1, 2-16:1) [lipid particle]. phosphatidylethanolamine (1-18:1, 2-16:1) transport, ER membrane-lipid particle, no gene assigned.
- phosphatidylethanolamine (1-18:1, 2-16:1) [Golgi membrane] ⇌ phosphatidylethanolamine (1-18:1, 2-16:1) [endoplasmic reticulum membrane]. phosphatidylethanolamine (1-18:1, 2-16:1) transport, Golgi membrane-ER membrane, no gene assigned.
- phosphatidylethanolamine (1-18:1, 2-16:1) [vacuolar membrane] ⇌ phosphatidylethanolamine (1-18:1, 2-16:1) [endoplasmic reticulum membrane]. phosphatidylethanolamine (1-18:1, 2-16:1) transport, vacuolar membrane-ER membrane, no gene assigned.
- phosphatidylethanolamine (1-18:1, 2-16:1) [endoplasmic reticulum membrane] ⇌ phosphatidylethanolamine (1-18:1, 2-16:1) [cell envelope]. phosphatidylethanolamine (1-18:1, 2-16:1) transport, ER membrane-cell envelope, no gene assigned.
- phosphatidylethanolamine (1-16:0, 2-18:1) [mitochondrial membrane] ⇌ phosphatidylethanolamine (1-16:0, 2-18:1) [endoplasmic reticulum membrane]. phosphatidylethanolamine (1-16:0, 2-18:1) transport, mitochondrial membrane-ER membrane, no gene assigned.
- phosphatidylethanolamine (1-16:0, 2-18:1) [endoplasmic reticulum membrane] → 0.718008 phosphatidylethanolamine backbone [endoplasmic reticulum membrane] + 0.256429 C16:0 chain [cytoplasm] + 0.282467 C18:1 chain [cytoplasm]. phosphatidylethanolamine (1-16:0, 2-18:1) [endoplasmic reticulum membrane] SLIME rxn, no gene assigned.
- phosphatidylethanolamine (1-16:0, 2-18:1) [endoplasmic reticulum membrane] ⇌ phosphatidylethanolamine (1-16:0, 2-18:1) [lipid particle]. phosphatidylethanolamine (1-16:0, 2-18:1) transport, ER membrane-lipid particle, no gene assigned.
- phosphatidylethanolamine (1-16:0, 2-18:1) [Golgi membrane] ⇌ phosphatidylethanolamine (1-16:0, 2-18:1) [endoplasmic reticulum membrane]. phosphatidylethanolamine (1-16:0, 2-18:1) transport, Golgi membrane-ER membrane, no gene assigned.
- phosphatidylethanolamine (1-16:0, 2-18:1) [vacuolar membrane] ⇌ phosphatidylethanolamine (1-16:0, 2-18:1) [endoplasmic reticulum membrane]. phosphatidylethanolamine (1-16:0, 2-18:1) transport, vacuolar membrane-ER membrane, no gene assigned.
- phosphatidylethanolamine (1-16:0, 2-18:1) [endoplasmic reticulum membrane] ⇌ phosphatidylethanolamine (1-16:0, 2-18:1) [cell envelope]. phosphatidylethanolamine (1-16:0, 2-18:1) transport, ER membrane-cell envelope, no gene assigned.
- phosphatidylethanolamine (1-16:1, 2-18:1) [mitochondrial membrane] ⇌ phosphatidylethanolamine (1-16:1, 2-18:1) [endoplasmic reticulum membrane]. phosphatidylethanolamine (1-16:1, 2-18:1) transport, mitochondrial membrane-ER membrane, no gene assigned.
- phosphatidylethanolamine (1-16:1, 2-18:1) [endoplasmic reticulum membrane] → 0.715992 phosphatidylethanolamine backbone [endoplasmic reticulum membrane] + 0.254413 C16:1 chain [cytoplasm] + 0.282467 C18:1 chain [cytoplasm]. phosphatidylethanolamine (1-16:1, 2-18:1) [endoplasmic reticulum membrane] SLIME rxn, no gene assigned.
- phosphatidylethanolamine (1-16:1, 2-18:1) [endoplasmic reticulum membrane] ⇌ phosphatidylethanolamine (1-16:1, 2-18:1) [lipid particle]. phosphatidylethanolamine (1-16:1, 2-18:1) transport, ER membrane-lipid particle, no gene assigned.
- phosphatidylethanolamine (1-16:1, 2-18:1) [Golgi membrane] ⇌ phosphatidylethanolamine (1-16:1, 2-18:1) [endoplasmic reticulum membrane]. phosphatidylethanolamine (1-16:1, 2-18:1) transport, Golgi membrane-ER membrane, no gene assigned.
- phosphatidylethanolamine (1-16:1, 2-18:1) [vacuolar membrane] ⇌ phosphatidylethanolamine (1-16:1, 2-18:1) [endoplasmic reticulum membrane]. phosphatidylethanolamine (1-16:1, 2-18:1) transport, vacuolar membrane-ER membrane, no gene assigned.
- phosphatidylethanolamine (1-16:1, 2-18:1) [endoplasmic reticulum membrane] ⇌ phosphatidylethanolamine (1-16:1, 2-18:1) [cell envelope]. phosphatidylethanolamine (1-16:1, 2-18:1) transport, ER membrane-cell envelope, no gene assigned.
- phosphatidylethanolamine (1-18:0, 2-18:1) [mitochondrial membrane] ⇌ phosphatidylethanolamine (1-18:0, 2-18:1) [endoplasmic reticulum membrane]. phosphatidylethanolamine (1-18:0, 2-18:1) transport, mitochondrial membrane-ER membrane, no gene assigned.
- phosphatidylethanolamine (1-18:0, 2-18:1) [endoplasmic reticulum membrane] → 0.746062 phosphatidylethanolamine backbone [endoplasmic reticulum membrane] + 0.284483 C18:0 chain [cytoplasm] + 0.282467 C18:1 chain [cytoplasm]. phosphatidylethanolamine (1-18:0, 2-18:1) [endoplasmic reticulum membrane] SLIME rxn, no gene assigned.
- phosphatidylethanolamine (1-18:0, 2-18:1) [endoplasmic reticulum membrane] ⇌ phosphatidylethanolamine (1-18:0, 2-18:1) [lipid particle]. phosphatidylethanolamine (1-18:0, 2-18:1) transport, ER membrane-lipid particle, no gene assigned.
- phosphatidylethanolamine (1-18:0, 2-18:1) [Golgi membrane] ⇌ phosphatidylethanolamine (1-18:0, 2-18:1) [endoplasmic reticulum membrane]. phosphatidylethanolamine (1-18:0, 2-18:1) transport, Golgi membrane-ER membrane, no gene assigned.
- phosphatidylethanolamine (1-18:0, 2-18:1) [vacuolar membrane] ⇌ phosphatidylethanolamine (1-18:0, 2-18:1) [endoplasmic reticulum membrane]. phosphatidylethanolamine (1-18:0, 2-18:1) transport, vacuolar membrane-ER membrane, no gene assigned.
- phosphatidylethanolamine (1-18:0, 2-18:1) [endoplasmic reticulum membrane] ⇌ phosphatidylethanolamine (1-18:0, 2-18:1) [cell envelope]. phosphatidylethanolamine (1-18:0, 2-18:1) transport, ER membrane-cell envelope, no gene assigned.
- phosphatidylethanolamine (1-18:1, 2-18:1) [mitochondrial membrane] ⇌ phosphatidylethanolamine (1-18:1, 2-18:1) [endoplasmic reticulum membrane]. phosphatidylethanolamine (1-18:1, 2-18:1) transport, mitochondrial membrane-ER membrane, no gene assigned.
- phosphatidylethanolamine (1-18:1, 2-18:1) [endoplasmic reticulum membrane] → 0.744046 phosphatidylethanolamine backbone [endoplasmic reticulum membrane] + 0.564934 C18:1 chain [cytoplasm]. phosphatidylethanolamine (1-18:1, 2-18:1) [endoplasmic reticulum membrane] SLIME rxn, no gene assigned.
- phosphatidylethanolamine (1-18:1, 2-18:1) [endoplasmic reticulum membrane] ⇌ phosphatidylethanolamine (1-18:1, 2-18:1) [lipid particle]. phosphatidylethanolamine (1-18:1, 2-18:1) transport, ER membrane-lipid particle, no gene assigned.
- phosphatidylethanolamine (1-18:1, 2-18:1) [Golgi membrane] ⇌ phosphatidylethanolamine (1-18:1, 2-18:1) [endoplasmic reticulum membrane]. phosphatidylethanolamine (1-18:1, 2-18:1) transport, Golgi membrane-ER membrane, no gene assigned.
- phosphatidylethanolamine (1-18:1, 2-18:1) [vacuolar membrane] ⇌ phosphatidylethanolamine (1-18:1, 2-18:1) [endoplasmic reticulum membrane]. phosphatidylethanolamine (1-18:1, 2-18:1) transport, vacuolar membrane-ER membrane, no gene assigned.
- phosphatidylethanolamine (1-18:1, 2-18:1) [endoplasmic reticulum membrane] ⇌ phosphatidylethanolamine (1-18:1, 2-18:1) [cell envelope]. phosphatidylethanolamine (1-18:1, 2-18:1) transport, ER membrane-cell envelope, no gene assigned.
- phosphatidyl-L-serine (1-16:0, 2-16:1) [endoplasmic reticulum membrane] ⇌ phosphatidyl-L-serine (1-16:0, 2-16:1) [Golgi membrane]. phosphatidyl-L-serine (1-16:0, 2-16:1) transport, ER membrane-Golgi membrane, no gene assigned.
- phosphatidyl-L-serine (1-16:1, 2-16:1) [endoplasmic reticulum membrane] ⇌ phosphatidyl-L-serine (1-16:1, 2-16:1) [Golgi membrane]. phosphatidyl-L-serine (1-16:1, 2-16:1) transport, ER membrane-Golgi membrane, no gene assigned.
- phosphatidyl-L-serine (1-18:0, 2-16:1) [endoplasmic reticulum membrane] ⇌ phosphatidyl-L-serine (1-18:0, 2-16:1) [Golgi membrane]. phosphatidyl-L-serine (1-18:0, 2-16:1) transport, ER membrane-Golgi membrane, no gene assigned.
- phosphatidyl-L-serine (1-18:1, 2-16:1) [endoplasmic reticulum membrane] ⇌ phosphatidyl-L-serine (1-18:1, 2-16:1) [Golgi membrane]. phosphatidyl-L-serine (1-18:1, 2-16:1) transport, ER membrane-Golgi membrane, no gene assigned.
- phosphatidyl-L-serine (1-16:0, 2-18:1) [endoplasmic reticulum membrane] ⇌ phosphatidyl-L-serine (1-16:0, 2-18:1) [Golgi membrane]. phosphatidyl-L-serine (1-16:0, 2-18:1) transport, ER membrane-Golgi membrane, no gene assigned.
- phosphatidyl-L-serine (1-16:1, 2-18:1) [endoplasmic reticulum membrane] ⇌ phosphatidyl-L-serine (1-16:1, 2-18:1) [Golgi membrane]. phosphatidyl-L-serine (1-16:1, 2-18:1) transport, ER membrane-Golgi membrane, no gene assigned.
- phosphatidyl-L-serine (1-18:0, 2-18:1) [endoplasmic reticulum membrane] ⇌ phosphatidyl-L-serine (1-18:0, 2-18:1) [Golgi membrane]. phosphatidyl-L-serine (1-18:0, 2-18:1) transport, ER membrane-Golgi membrane, no gene assigned.
- phosphatidyl-L-serine (1-18:1, 2-18:1) [endoplasmic reticulum membrane] ⇌ phosphatidyl-L-serine (1-18:1, 2-18:1) [Golgi membrane]. phosphatidyl-L-serine (1-18:1, 2-18:1) transport, ER membrane-Golgi membrane, no gene assigned.
- phosphatidyl-L-serine (1-16:0, 2-16:1) [endoplasmic reticulum membrane] ⇌ phosphatidyl-L-serine (1-16:0, 2-16:1) [vacuolar membrane]. phosphatidyl-L-serine (1-16:0, 2-16:1) transport, ER membrane-vacuolar membrane, no gene assigned.
- phosphatidyl-L-serine (1-16:1, 2-16:1) [endoplasmic reticulum membrane] ⇌ phosphatidyl-L-serine (1-16:1, 2-16:1) [vacuolar membrane]. phosphatidyl-L-serine (1-16:1, 2-16:1) transport, ER membrane-vacuolar membrane, no gene assigned.
- phosphatidyl-L-serine (1-18:0, 2-16:1) [endoplasmic reticulum membrane] ⇌ phosphatidyl-L-serine (1-18:0, 2-16:1) [vacuolar membrane]. phosphatidyl-L-serine (1-18:0, 2-16:1) transport, ER membrane-vacuolar membrane, no gene assigned.
- phosphatidyl-L-serine (1-18:1, 2-16:1) [endoplasmic reticulum membrane] ⇌ phosphatidyl-L-serine (1-18:1, 2-16:1) [vacuolar membrane]. phosphatidyl-L-serine (1-18:1, 2-16:1) transport, ER membrane-vacuolar membrane, no gene assigned.
- phosphatidyl-L-serine (1-16:0, 2-18:1) [endoplasmic reticulum membrane] ⇌ phosphatidyl-L-serine (1-16:0, 2-18:1) [vacuolar membrane]. phosphatidyl-L-serine (1-16:0, 2-18:1) transport, ER membrane-vacuolar membrane, no gene assigned.
- phosphatidyl-L-serine (1-16:1, 2-18:1) [endoplasmic reticulum membrane] ⇌ phosphatidyl-L-serine (1-16:1, 2-18:1) [vacuolar membrane]. phosphatidyl-L-serine (1-16:1, 2-18:1) transport, ER membrane-vacuolar membrane, no gene assigned.
- phosphatidyl-L-serine (1-18:0, 2-18:1) [endoplasmic reticulum membrane] ⇌ phosphatidyl-L-serine (1-18:0, 2-18:1) [vacuolar membrane]. phosphatidyl-L-serine (1-18:0, 2-18:1) transport, ER membrane-vacuolar membrane, no gene assigned.
- phosphatidyl-L-serine (1-18:1, 2-18:1) [endoplasmic reticulum membrane] ⇌ phosphatidyl-L-serine (1-18:1, 2-18:1) [vacuolar membrane]. phosphatidyl-L-serine (1-18:1, 2-18:1) transport, ER membrane-vacuolar membrane, no gene assigned.
- phosphatidylcholine (1-16:0, 2-16:1) [endoplasmic reticulum membrane] ⇌ phosphatidylcholine (1-16:0, 2-16:1) [cell envelope]. phosphatidylcholine (1-16:0, 2-16:1) transport, ER membrane-cell envelope, no gene assigned.
- phosphatidylcholine (1-16:1, 2-16:1) [endoplasmic reticulum membrane] ⇌ phosphatidylcholine (1-16:1, 2-16:1) [cell envelope]. phosphatidylcholine (1-16:1, 2-16:1) transport, ER membrane-cell envelope, no gene assigned.
- phosphatidylcholine (1-18:0, 2-16:1) [endoplasmic reticulum membrane] ⇌ phosphatidylcholine (1-18:0, 2-16:1) [cell envelope]. phosphatidylcholine (1-18:0, 2-16:1) transport, ER membrane-cell envelope, no gene assigned.
- phosphatidylcholine (1-18:1, 2-16:1) [endoplasmic reticulum membrane] ⇌ phosphatidylcholine (1-18:1, 2-16:1) [cell envelope]. phosphatidylcholine (1-18:1, 2-16:1) transport, ER membrane-cell envelope, no gene assigned.
- phosphatidylcholine (1-16:0, 2-18:1) [endoplasmic reticulum membrane] ⇌ phosphatidylcholine (1-16:0, 2-18:1) [cell envelope]. phosphatidylcholine (1-16:0, 2-18:1) transport, ER membrane-cell envelope, no gene assigned.
- phosphatidylcholine (1-16:1, 2-18:1) [endoplasmic reticulum membrane] ⇌ phosphatidylcholine (1-16:1, 2-18:1) [cell envelope]. phosphatidylcholine (1-16:1, 2-18:1) transport, ER membrane-cell envelope, no gene assigned.
- phosphatidylcholine (1-18:0, 2-18:1) [endoplasmic reticulum membrane] ⇌ phosphatidylcholine (1-18:0, 2-18:1) [cell envelope]. phosphatidylcholine (1-18:0, 2-18:1) transport, ER membrane-cell envelope, no gene assigned.
- phosphatidylcholine (1-18:1, 2-18:1) [endoplasmic reticulum membrane] ⇌ phosphatidylcholine (1-18:1, 2-18:1) [cell envelope]. phosphatidylcholine (1-18:1, 2-18:1) transport, ER membrane-cell envelope, no gene assigned.
- phosphatidyl-L-serine (1-16:0, 2-16:1) [endoplasmic reticulum membrane] ⇌ phosphatidyl-L-serine (1-16:0, 2-16:1) [cell envelope]. phosphatidyl-L-serine (1-16:0, 2-16:1) transport, ER membrane-cell envelope, no gene assigned.
- phosphatidyl-L-serine (1-16:1, 2-16:1) [endoplasmic reticulum membrane] ⇌ phosphatidyl-L-serine (1-16:1, 2-16:1) [cell envelope]. phosphatidyl-L-serine (1-16:1, 2-16:1) transport, ER membrane-cell envelope, no gene assigned.
- phosphatidyl-L-serine (1-18:0, 2-16:1) [endoplasmic reticulum membrane] ⇌ phosphatidyl-L-serine (1-18:0, 2-16:1) [cell envelope]. phosphatidyl-L-serine (1-18:0, 2-16:1) transport, ER membrane-cell envelope, no gene assigned.
- phosphatidyl-L-serine (1-18:1, 2-16:1) [endoplasmic reticulum membrane] ⇌ phosphatidyl-L-serine (1-18:1, 2-16:1) [cell envelope]. phosphatidyl-L-serine (1-18:1, 2-16:1) transport, ER membrane-cell envelope, no gene assigned.
- phosphatidyl-L-serine (1-16:0, 2-18:1) [endoplasmic reticulum membrane] ⇌ phosphatidyl-L-serine (1-16:0, 2-18:1) [cell envelope]. phosphatidyl-L-serine (1-16:0, 2-18:1) transport, ER membrane-cell envelope, no gene assigned.
- phosphatidyl-L-serine (1-16:1, 2-18:1) [endoplasmic reticulum membrane] ⇌ phosphatidyl-L-serine (1-16:1, 2-18:1) [cell envelope]. phosphatidyl-L-serine (1-16:1, 2-18:1) transport, ER membrane-cell envelope, no gene assigned.
- phosphatidyl-L-serine (1-18:0, 2-18:1) [endoplasmic reticulum membrane] ⇌ phosphatidyl-L-serine (1-18:0, 2-18:1) [cell envelope]. phosphatidyl-L-serine (1-18:0, 2-18:1) transport, ER membrane-cell envelope, no gene assigned.
- phosphatidyl-L-serine (1-18:1, 2-18:1) [endoplasmic reticulum membrane] ⇌ phosphatidyl-L-serine (1-18:1, 2-18:1) [cell envelope]. phosphatidyl-L-serine (1-18:1, 2-18:1) transport, ER membrane-cell envelope, no gene assigned.
- lignoceric acid [cell envelope] ⇌ lignoceric acid [endoplasmic reticulum membrane]. lignoceric acid transport, cell envelope-ER membrane, no gene assigned.
- lignoceric acid [endoplasmic reticulum membrane] ⇌ lignoceric acid [lipid particle]. lignoceric acid transport, ER membrane-lipid particle, no gene assigned.
- CoA + ATP + lignoceric acid ⇌ diphosphate + AMP + tetracosanoyl-CoA in the lipid particle. fatty-acid--CoA ligase (lignoceric acid), lipid particle, encoded by FAT1.
- lignoceric acid [endoplasmic reticulum membrane] ⇌ lignoceric acid [endoplasmic reticulum]. lignoceric acid transport, ER membrane-ER, no gene assigned.
- cerotic acid [cell envelope] ⇌ cerotic acid [endoplasmic reticulum membrane]. cerotic acid transport, cell envelope-ER membrane, no gene assigned.
- cerotic acid [endoplasmic reticulum membrane] ⇌ cerotic acid [lipid particle]. cerotic acid transport, ER membrane-lipid particle, no gene assigned.
- CoA + ATP + cerotic acid ⇌ diphosphate + AMP + hexacosanoyl-CoA in the lipid particle. fatty-acid--CoA ligase (cerotic acid), lipid particle, encoded by FAT1.
- cerotic acid [endoplasmic reticulum membrane] ⇌ cerotic acid [endoplasmic reticulum]. cerotic acid transport, ER membrane-ER, no gene assigned.
- phosphatidate (1-16:0, 2-16:1) [cell envelope] ⇌ phosphatidate (1-16:0, 2-16:1) [endoplasmic reticulum membrane]. phosphatidate (1-16:0, 2-16:1) transport, cell envelope-ER membrane, no gene assigned.
- phosphatidate (1-16:0, 2-16:1) [endoplasmic reticulum membrane] ⇌ phosphatidate (1-16:0, 2-16:1) [mitochondrial membrane]. phosphatidate (1-16:0, 2-16:1) transport, ER membrane-mitochondrial membrane, no gene assigned.
- phosphatidate (1-16:0, 2-16:1) [endoplasmic reticulum membrane] ⇌ phosphatidate (1-16:0, 2-16:1) [Golgi membrane]. phosphatidate (1-16:0, 2-16:1) transport, ER membrane-Golgi membrane, no gene assigned.
- phosphatidate (1-16:0, 2-16:1) + H2O → phosphate + diglyceride (1-16:0, 2-16:1) in the Golgi membrane. PA phosphatase (1-16:0, 2-16:1), Golgi membrane (EC 3.1.3.-, 3.1.3.4), encoded by LPP1.
- phosphatidate (1-16:0, 2-16:1) + ATP ⇌ ADP + 1,2-diacylglycerol 3-diphosphate (1-16:0, 2-16:1) in the Golgi membrane. PA kinase (1-16:0, 2-16:1), Golgi membrane, no gene assigned.
- H2O + 1,2-diacylglycerol 3-diphosphate (1-16:0, 2-16:1) → phosphatidate (1-16:0, 2-16:1) + phosphate + H+ in the Golgi membrane. DGPP phosphatase (1-16:0, 2-16:1), Golgi membrane (EC 3.1.3.-, 3.1.3.4), encoded by LPP1.
- phosphatidate (1-16:0, 2-16:1) [endoplasmic reticulum membrane] ⇌ phosphatidate (1-16:0, 2-16:1) [vacuolar membrane]. phosphatidate (1-16:0, 2-16:1) transport, ER membrane-vacuolar membrane, no gene assigned.
- phosphatidate (1-16:0, 2-16:1) + ATP ⇌ ADP + 1,2-diacylglycerol 3-diphosphate (1-16:0, 2-16:1) in the vacuolar membrane. PA kinase (1-16:0, 2-16:1), vacuolar membrane, no gene assigned.
- phosphatidate (1-16:0, 2-16:1) [endoplasmic reticulum membrane] → 0.64487 phosphatidate backbone [endoplasmic reticulum membrane] + 0.256429 C16:0 chain [cytoplasm] + 0.254413 C16:1 chain [cytoplasm]. phosphatidate (1-16:0, 2-16:1) [endoplasmic reticulum membrane] SLIME rxn, no gene assigned.
- phosphatidate (1-16:1, 2-16:1) [cell envelope] ⇌ phosphatidate (1-16:1, 2-16:1) [endoplasmic reticulum membrane]. phosphatidate (1-16:1, 2-16:1) transport, cell envelope-ER membrane, no gene assigned.
- phosphatidate (1-16:1, 2-16:1) [endoplasmic reticulum membrane] ⇌ phosphatidate (1-16:1, 2-16:1) [mitochondrial membrane]. phosphatidate (1-16:1, 2-16:1) transport, ER membrane-mitochondrial membrane, no gene assigned.
- phosphatidate (1-16:1, 2-16:1) [endoplasmic reticulum membrane] ⇌ phosphatidate (1-16:1, 2-16:1) [Golgi membrane]. phosphatidate (1-16:1, 2-16:1) transport, ER membrane-Golgi membrane, no gene assigned.
- H2O + phosphatidate (1-16:1, 2-16:1) → phosphate + diglyceride (1-16:1, 2-16:1) in the Golgi membrane. PA phosphatase (1-16:1, 2-16:1), Golgi membrane (EC 3.1.3.-, 3.1.3.4), encoded by LPP1.
- phosphatidate (1-16:1, 2-16:1) + ATP ⇌ ADP + 1,2-diacylglycerol 3-diphosphate (1-16:1, 2-16:1) in the Golgi membrane. PA kinase (1-16:1, 2-16:1), Golgi membrane, no gene assigned.
- H2O + 1,2-diacylglycerol 3-diphosphate (1-16:1, 2-16:1) → phosphate + phosphatidate (1-16:1, 2-16:1) + H+ in the Golgi membrane. DGPP phosphatase (1-16:1, 2-16:1), Golgi membrane (EC 3.1.3.-, 3.1.3.4), encoded by LPP1.
- phosphatidate (1-16:1, 2-16:1) [endoplasmic reticulum membrane] ⇌ phosphatidate (1-16:1, 2-16:1) [vacuolar membrane]. phosphatidate (1-16:1, 2-16:1) transport, ER membrane-vacuolar membrane, no gene assigned.
- phosphatidate (1-16:1, 2-16:1) + ATP ⇌ ADP + 1,2-diacylglycerol 3-diphosphate (1-16:1, 2-16:1) in the vacuolar membrane. PA kinase (1-16:1, 2-16:1), vacuolar membrane, no gene assigned.
- phosphatidate (1-16:1, 2-16:1) [endoplasmic reticulum membrane] → 0.64487 phosphatidate backbone [endoplasmic reticulum membrane] + 0.508826 C16:1 chain [cytoplasm]. phosphatidate (1-16:1, 2-16:1) [endoplasmic reticulum membrane] SLIME rxn, no gene assigned.
- phosphatidate (1-18:0, 2-16:1) [cell envelope] ⇌ phosphatidate (1-18:0, 2-16:1) [endoplasmic reticulum membrane]. phosphatidate (1-18:0, 2-16:1) transport, cell envelope-ER membrane, no gene assigned.
- phosphatidate (1-18:0, 2-16:1) [endoplasmic reticulum membrane] ⇌ phosphatidate (1-18:0, 2-16:1) [mitochondrial membrane]. phosphatidate (1-18:0, 2-16:1) transport, ER membrane-mitochondrial membrane, no gene assigned.
- phosphatidate (1-18:0, 2-16:1) [endoplasmic reticulum membrane] ⇌ phosphatidate (1-18:0, 2-16:1) [Golgi membrane]. phosphatidate (1-18:0, 2-16:1) transport, ER membrane-Golgi membrane, no gene assigned.
- H2O + phosphatidate (1-18:0, 2-16:1) → phosphate + diglyceride (1-18:0, 2-16:1) in the Golgi membrane. PA phosphatase (1-18:0, 2-16:1), Golgi membrane (EC 3.1.3.-, 3.1.3.4), encoded by LPP1.
- phosphatidate (1-18:0, 2-16:1) + ATP ⇌ ADP + 1,2-diacylglycerol 3-diphosphate (1-18:0, 2-16:1) in the Golgi membrane. PA kinase (1-18:0, 2-16:1), Golgi membrane, no gene assigned.
- H2O + 1,2-diacylglycerol 3-diphosphate (1-18:0, 2-16:1) → phosphate + phosphatidate (1-18:0, 2-16:1) + H+ in the Golgi membrane. DGPP phosphatase (1-18:0, 2-16:1), Golgi membrane (EC 3.1.3.-, 3.1.3.4), encoded by LPP1.
- phosphatidate (1-18:0, 2-16:1) [endoplasmic reticulum membrane] ⇌ phosphatidate (1-18:0, 2-16:1) [vacuolar membrane]. phosphatidate (1-18:0, 2-16:1) transport, ER membrane-vacuolar membrane, no gene assigned.
- phosphatidate (1-18:0, 2-16:1) + ATP ⇌ ADP + 1,2-diacylglycerol 3-diphosphate (1-18:0, 2-16:1) in the vacuolar membrane. PA kinase (1-18:0, 2-16:1), vacuolar membrane, no gene assigned.
- phosphatidate (1-18:0, 2-16:1) [endoplasmic reticulum membrane] → 0.67494 phosphatidate backbone [endoplasmic reticulum membrane] + 0.254413 C16:1 chain [cytoplasm] + 0.284483 C18:0 chain [cytoplasm]. phosphatidate (1-18:0, 2-16:1) [endoplasmic reticulum membrane] SLIME rxn, no gene assigned.
- phosphatidate (1-18:1, 2-16:1) [cell envelope] ⇌ phosphatidate (1-18:1, 2-16:1) [endoplasmic reticulum membrane]. phosphatidate (1-18:1, 2-16:1) transport, cell envelope-ER membrane, no gene assigned.
- phosphatidate (1-18:1, 2-16:1) [endoplasmic reticulum membrane] ⇌ phosphatidate (1-18:1, 2-16:1) [mitochondrial membrane]. phosphatidate (1-18:1, 2-16:1) transport, ER membrane-mitochondrial membrane, no gene assigned.
- phosphatidate (1-18:1, 2-16:1) [endoplasmic reticulum membrane] ⇌ phosphatidate (1-18:1, 2-16:1) [Golgi membrane]. phosphatidate (1-18:1, 2-16:1) transport, ER membrane-Golgi membrane, no gene assigned.
- H2O + phosphatidate (1-18:1, 2-16:1) → phosphate + diglyceride (1-18:1, 2-16:1) in the Golgi membrane. PA phosphatase (1-18:1, 2-16:1), Golgi membrane (EC 3.1.3.-, 3.1.3.4), encoded by LPP1.
- phosphatidate (1-18:1, 2-16:1) + ATP ⇌ ADP + 1,2-diacylglycerol 3-diphosphate (1-18:1, 2-16:1) in the Golgi membrane. PA kinase (1-18:1, 2-16:1), Golgi membrane, no gene assigned.
- H2O + 1,2-diacylglycerol 3-diphosphate (1-18:1, 2-16:1) → phosphate + phosphatidate (1-18:1, 2-16:1) + H+ in the Golgi membrane. DGPP phosphatase (1-18:1, 2-16:1), Golgi membrane (EC 3.1.3.-, 3.1.3.4), encoded by LPP1.
- phosphatidate (1-18:1, 2-16:1) [endoplasmic reticulum membrane] ⇌ phosphatidate (1-18:1, 2-16:1) [vacuolar membrane]. phosphatidate (1-18:1, 2-16:1) transport, ER membrane-vacuolar membrane, no gene assigned.
- phosphatidate (1-18:1, 2-16:1) + ATP ⇌ ADP + 1,2-diacylglycerol 3-diphosphate (1-18:1, 2-16:1) in the vacuolar membrane. PA kinase (1-18:1, 2-16:1), vacuolar membrane, no gene assigned.
- phosphatidate (1-18:1, 2-16:1) [endoplasmic reticulum membrane] → 0.672924 phosphatidate backbone [endoplasmic reticulum membrane] + 0.254413 C16:1 chain [cytoplasm] + 0.282467 C18:1 chain [cytoplasm]. phosphatidate (1-18:1, 2-16:1) [endoplasmic reticulum membrane] SLIME rxn, no gene assigned.
- 1-phosphatidyl-1D-myo-inositol 4-phosphate (1-16:0, 2-16:1) [cell envelope] ⇌ 1-phosphatidyl-1D-myo-inositol 4-phosphate (1-16:0, 2-16:1) [endoplasmic reticulum membrane]. 1-phosphatidyl-1D-myo-inositol 4-phosphate (1-16:0, 2-16:1) transport, cell envelope-ER membrane, no gene assigned.
- 1-phosphatidyl-1D-myo-inositol 4-phosphate (1-16:1, 2-16:1) [cell envelope] ⇌ 1-phosphatidyl-1D-myo-inositol 4-phosphate (1-16:1, 2-16:1) [endoplasmic reticulum membrane]. 1-phosphatidyl-1D-myo-inositol 4-phosphate (1-16:1, 2-16:1) transport, cell envelope-ER membrane, no gene assigned.
- 1-phosphatidyl-1D-myo-inositol 4-phosphate (1-18:0, 2-16:1) [cell envelope] ⇌ 1-phosphatidyl-1D-myo-inositol 4-phosphate (1-18:0, 2-16:1) [endoplasmic reticulum membrane]. 1-phosphatidyl-1D-myo-inositol 4-phosphate (1-18:0, 2-16:1) transport, cell envelope-ER membrane, no gene assigned.
- 1-phosphatidyl-1D-myo-inositol 4-phosphate (1-18:1, 2-16:1) [cell envelope] ⇌ 1-phosphatidyl-1D-myo-inositol 4-phosphate (1-18:1, 2-16:1) [endoplasmic reticulum membrane]. 1-phosphatidyl-1D-myo-inositol 4-phosphate (1-18:1, 2-16:1) transport, cell envelope-ER membrane, no gene assigned.
- 1-phosphatidyl-1D-myo-inositol 4-phosphate (1-16:0, 2-18:1) [cell envelope] ⇌ 1-phosphatidyl-1D-myo-inositol 4-phosphate (1-16:0, 2-18:1) [endoplasmic reticulum membrane]. 1-phosphatidyl-1D-myo-inositol 4-phosphate (1-16:0, 2-18:1) transport, cell envelope-ER membrane, no gene assigned.
- 1-phosphatidyl-1D-myo-inositol 4-phosphate (1-16:1, 2-18:1) [cell envelope] ⇌ 1-phosphatidyl-1D-myo-inositol 4-phosphate (1-16:1, 2-18:1) [endoplasmic reticulum membrane]. 1-phosphatidyl-1D-myo-inositol 4-phosphate (1-16:1, 2-18:1) transport, cell envelope-ER membrane, no gene assigned.